AGORA2 Cutibacterium acnes J139: Phenylalanine metabolism
Organism: Cutibacterium acnes J139
14 reactions and 20 genes.

reaction | equation | compartment | EC | gene rule | PMID
DDPA: 3-deoxy-D-arabino-heptulosonate 7-phosphate synthetase | D-Erythrose 4-phosphate + H2O + Phosphoenolpyruvate → 2-Dehydro-3-deoxy-D-arabino-heptonate 7-phosphate + phosphate | cytosol | 4.1.2.15 | unknown gene and HMPREF9206_RS04515 and unknown gene | -
DHQS: 3-dehydroquinate synthase | 2-Dehydro-3-deoxy-D-arabino-heptonate 7-phosphate → 3-Dehydroquinate + phosphate | cytosol | 4.2.3.4 | HMPREF9206_RS06430 or WP_002513529.1 or WP_002512667.1 or WP_014604152.1 | -
DHQTi: 3-dehydroquinate dehydratase, irreversible | 3-Dehydroquinate → 3-Dehydroshikimate + H2O | cytosol | 4.2.1.10 | HMPREF9206_RS01375 or WP_002514685.1 | -
SHK3Dr: shikimate dehydrogenase | 3-Dehydroshikimate + H+ + NADPH ⇌ NADP+ + Shikimate | cytosol | 1.1.1.25 | HMPREF9206_RS06415 or WP_002513532.1 | -
SHKK: shikimate kinase | ATP + Shikimate → ADP + H+ + Shikimate 5-phosphate | cytosol | 2.7.1.71 | 679194.3.814_1.peg | -
PSCVT: 3-phosphoshikimate 1-carboxyvinyltransferase | Phosphoenolpyruvate + Shikimate 5-phosphate ⇌ 5-O-(1-Carboxyvinyl)-3-phosphoshikimate + phosphate | cytosol | 2.5.1.19 | 679194.3.731.peg | -
CHORS: chorismate synthase | 5-O-(1-Carboxyvinyl)-3-phosphoshikimate → chorismate + phosphate | cytosol | 4.2.3.5 | 679194.3.815_9.peg | -
CHORM: chorismate mutase | chorismate → Prephenate | cytosol | 5.4.99.5 | 679194.3.1937_10.peg | -
LARGNAT: L-arogenate:2-oxoglutarate aminotransferase | L-Arogenate + Oxaloacetate ⇌ L-aspartate + Prephenate | cytosol | 2.6.1.57 | 679194.3.104_17.peg or 679194.3.105_17.peg or 679194.3.844_20.peg | -
HKNDDH: 2-hydroxy-6-ketonona-2,4-dienedioic acid hydrolase | H2O + 2-Hydroxy-6-oxonona-2,4-diene-1,9-dioate → H+ + 2-Oxopent-4-enoate + Succinate | cytosol | 3.7.1.- | HMPREF9206_RS08075 | -
HKNTDH: 2-hydroxy-6-ketononotrienedioate hydrolase | H2O + 2-hydroxy-6-ketononatrienedioate → Fumarate + H+ + 2-Oxopent-4-enoate | cytosol | 3.7.1.14 | HMPREF9206_RS08075 | -
PHETA1: Phenylalanine Transaminase | 2-Oxoglutarate + L-phenylalanine ⇌ L-glutamate + keto-phenylpyruvate | cytosol | 2.6.1.1, 2.6.1.42, 2.6.1.5, 2.6.1.57, 2.6.1.58, 2.6.1.9 | 679194.3.104_17.peg or 679194.3.105_17.peg or 679194.3.844_20.peg | -
PPOR: Phenylpyruvate:Oxygen Oxidoreductase (Hydroxylating, Decarboxylating) | O2 + keto-phenylpyruvate → 2-Hydroxyphenylacetate + CO2 | cytosol | 1.13.11.27 | HMPREF9206_RS08305 or HMPREF9206_RS08305 | -
PhAL: L-Phenylalanine ammonia-lyase | L-phenylalanine ⇌ trans-Cinnamate + Ammonium | cytosol | - | WP_002514604.1 or HMPREF9206_RS01750 | -

Genes: 679194.3.1937_10.peg, 679194.3.815_9.peg, HMPREF9206_RS04515, HMPREF9206_RS06430, WP_002513529.1, WP_002512667.1, WP_014604152.1, HMPREF9206_RS01375, WP_002514685.1, HMPREF9206_RS08075, 679194.3.104_17.peg, 679194.3.105_17.peg, 679194.3.844_20.peg, HMPREF9206_RS08305, 679194.3.731.peg, WP_002514604.1, HMPREF9206_RS01750, HMPREF9206_RS06415, WP_002513532.1, 679194.3.814_1.peg